# Alanine, aspartate and glutamate metabolism - Leptotrichia sp. oral taxon 847
KEGG pathway lot00250
Organism: Leptotrichia sp. oral taxon 847 (Prokaryotes > Bacteria > Fusobacteriota > Leptotrichia)
Derived from the reference map by orthology, which does not show that the pathway is active here.
Only part of this genome's gene assignments is listed here.
Class: Metabolism > Amino acid metabolism

Reactions:
- L-Glutamate <=> Ammonia + 2-Oxoglutarate. L-Glutamate + NAD+ + H2O <=> 2-Oxoglutarate + Ammonia + NADH + H+ (R00243, EC 1.4.1.2). Catalysed by glutamate dehydrogenase: AXF11_07170.
- L-Glutamate <=> Ammonia + 2-Oxoglutarate. L-Glutamate + NADP+ + H2O <=> 2-Oxoglutarate + Ammonia + NADPH + H+ (R00248, EC 1.4.1.13). Catalysed by glutamate synthase (NADPH) large chain: AXF11_01825; glutamate synthase (NADPH) small chain: gltD (AXF11_01820).
- L-Glutamine + 2-Oxoglutarate => L-Glutamate. 2 L-Glutamate + NADP+ <=> L-Glutamine + 2-Oxoglutarate + NADPH + H+ (R00114, EC 1.4.1.13). Catalysed by glutamate synthase (NADPH) large chain: AXF11_01825; glutamate synthase (NADPH) small chain: gltD.
- L-Glutamate => L-Glutamine. ATP + L-Glutamate + Ammonia <=> ADP + Orthophosphate + L-Glutamine (R00253, EC 6.3.1.2). Catalysed by glutamine synthetase: AXF11_01830.
- L-Glutamine => Ammonia + L-Glutamate. L-Glutamine + H2O <=> L-Glutamate + Ammonia (R00256, EC 6.3.5.5). Catalysed by carbamoyl-phosphate synthase large subunit: AXF11_02900; carbamoyl-phosphate synthase small subunit: AXF11_02905.
- L-Glutamine => Carbamoyl phosphate. 2 ATP + L-Glutamine + HCO3- + H2O <=> 2 ADP + Orthophosphate + L-Glutamate + Carbamoyl phosphate (R00575, EC 6.3.5.5). Catalysed by carbamoyl-phosphate synthase large subunit: AXF11_02900; carbamoyl-phosphate synthase small subunit: AXF11_02905.
- L-Glutamine => D-Glucosamine 6-phosphate. L-Glutamine + D-Fructose 6-phosphate <=> L-Glutamate + D-Glucosamine 6-phosphate (R00768, EC 2.6.1.16). Catalysed by glutamine---fructose-6-phosphate transaminase (isomerizing): AXF11_06135.
- L-Glutamine => 5-Phosphoribosylamine. 5-Phosphoribosylamine + Diphosphate + L-Glutamate <=> L-Glutamine + 5-Phospho-alpha-D-ribose 1-diphosphate + H2O (R01072, EC 2.4.2.14). Catalysed by amidophosphoribosyltransferase: AXF11_01615.
- L-Aspartate <=> Oxaloacetate. L-Aspartate + 2-Oxoglutarate <=> Oxaloacetate + L-Glutamate (R00355, EC 2.6.1.1). Catalysed by aspartate aminotransferase: AXF11_00620.
- L-Aspartate => L-Asparagine. ATP + L-Aspartate + Ammonia <=> AMP + Diphosphate + L-Asparagine (R00483, EC 6.3.1.1). Catalysed by aspartate--ammonia ligase: AXF11_02270.
- L-Aspartate => N6-(1,2-Dicarboxyethyl)-AMP. GTP + IMP + L-Aspartate <=> GDP + Orthophosphate + N6-(1,2-Dicarboxyethyl)-AMP (R01135, EC 6.3.4.4). Catalysed by adenylosuccinate synthase: AXF11_02885.
- N6-(1,2-Dicarboxyethyl)-AMP => Fumarate. N6-(1,2-Dicarboxyethyl)-AMP <=> Fumarate + AMP (R01083, EC 4.3.2.2). Catalysed by adenylosuccinate lyase: AXF11_02870.
- L-Aspartate => N-Carbamoyl-L-aspartate. Carbamoyl phosphate + L-Aspartate <=> Orthophosphate + N-Carbamoyl-L-aspartate (R01397, EC 2.1.3.2). Catalysed by aspartate carbamoyltransferase catalytic subunit: AXF11_09970.
- L-Aspartate => N-(L-Arginino)succinate. ATP + L-Citrulline + L-Aspartate <=> AMP + Diphosphate + N-(L-Arginino)succinate (R01954, EC 6.3.4.5). Catalysed by argininosuccinate synthase: AXF11_01930.
- N-(L-Arginino)succinate => Fumarate. N-(L-Arginino)succinate <=> Fumarate + L-Arginine (R01086, EC 4.3.2.1). Catalysed by argininosuccinate lyase: AXF11_00655.
